Inorganic Ion Transport and Metabolism in an organism or community that the file does not name
Subsystem of SRR9275414.asm1 (Gibbons-Lab/2021_microbiome_course_data), a genome-scale metabolic model of an organism or community that the file does not name. It holds 65 reactions and 51 genes.
The model file names no subsystems; reactions are grouped by the subsystem or pathway that their identifiers have in BiGG, VMH, KEGG or MetaCyc, so a group may be only a fragment of its pathway.

- Calcium [cytosol] + Sodium [periplasm] <-> Calcium [periplasm] + Sodium [cytosol]. Calcium / sodium antiporter (1:1), encoded by k79_208_34.
- ATP [cytosol] + Copper [cytosol] + H2O [cytosol] -> ADP [cytosol] + Copper [periplasm] + H+ [cytosol] + Phosphate [cytosol]. Copper (Cu+2) ABC transporter (periplasm) (EC 3.6.3.4), encoded by k79_1168_19 or k79_355_123.
- 2-3-dihydroxybenzoylserine trimer-Fe-III [extracellular space] + H+ [periplasm] -> 2-3-dihydroxybenzoylserine trimer-Fe-III [periplasm] + H+ [cytosol]. 23dhbsz3  Fe III import, encoded by k79_801_35.
- ATP [cytosol] + 2-3-dihydroxybenzoylserine trimer-Fe-III [periplasm] + H2O [cytosol] -> ADP [cytosol] + 2-3-dihydroxybenzoylserine trimer-Fe-III [cytosol] + H+ [cytosol] + Phosphate [cytosol]. 23dhbsz3 Fe III transport via ABC system periplasm, encoded by k79_355_26 and k79_801_11 and k79_801_45.
- FADH2 + 2 2-3-dihydroxybenzoylserine trimer-Fe-III -> 2 2-3-dihydroxybenzoylserine trimer + FAD + 2 Fe2+ + 4 H+ in the cytosol. Fe3dhbzs3 Fe III reduction and offloading, no gene assigned.
- 2-3-dihydroxybenzoylserine trimer + H2O -> 2-3-dihydroxybenzoylserine dimer + 2,3-dihydroxybenzoylserine + H+ in the cytosol. 23DHBS polymer hydrolase, no gene assigned.
- 2-3-dihydroxybenzoylserine dimer + H2O -> 2 2,3-dihydroxybenzoylserine + H+ in the cytosol. 23DHBS polymer hydrolase, no gene assigned.
- Fe2+ [cytosol] + H+ [periplasm] -> Fe2+ [periplasm] + H+ [cytosol]. Iron (Fe+2) transport out via proton antiport (periplasm), encoded by k79_256_19.
- ATP [cytosol] + Fe2+ [periplasm] + H2O [cytosol] -> ADP [cytosol] + Fe2+ [cytosol] + H+ [cytosol] + Phosphate [cytosol]. Iron (II) transport via ABC system (periplasm), encoded by k79_1168_44 or k79_690_9.
- 4 Fe2+ + 4 H+ + O2 -> 4 Iron (Fe3+) + 2 H2O in the cytosol. Ferroxidase (EC 1.16.3.1), encoded by k79_354_4.
- Fe2+ [periplasm] + H+ [periplasm] -> Fe2+ [cytosol] + H+ [cytosol]. Iron (II) transport in via proton symport (periplasm), encoded by k79_1028_1.
- 4 Fe2+ + 4 H+ + O2 -> 4 Iron (Fe3+) + 2 H2O in the periplasm. Ferroxidase (EC 1.16.3.1), no gene assigned.
- ATP [cytosol] + Iron (Fe3+) [periplasm] + H2O [cytosol] -> ADP [cytosol] + Iron (Fe3+) [cytosol] + H+ [cytosol] + Phosphate [cytosol]. Iron (III) transport via ABC system (periplasm to cytoplasm) (EC 3.6.3.30), encoded by k79_211_77.
- ATP [cytosol] + Fe(III)dicitrate [periplasm] + H2O [cytosol] -> ADP [cytosol] + 2 Citrate [cytosol] + Iron (Fe3+) [cytosol] + H+ [cytosol] + Phosphate [cytosol]. Iron transport from ferric-dicitrate via ABC system (periplasm), encoded by (k79_351_19 and k79_801_11) or (k79_355_26 and k79_801_10) or (k79_801_11 and k79_801_45 and k79_801_46).
- ATP [cytosol] + Fe-enterobactin [periplasm] + H2O [cytosol] -> ADP [cytosol] + Fe-enterobactin [cytosol] + H+ [cytosol] + Phosphate [cytosol]. Fe-enterobactin transport via ABC system (periplasm) (EC 3.6.3.34), encoded by (k79_355_26 and k79_801_45) or (k79_355_26 and k79_801_11 and k79_801_45).
- 2 Fe-enterobactin + NADPH -> 2 Enterochelin + 2 Fe2+ + H+ + NADP+ in the cytosol. Fe-enterobactin reduction via nadph, no gene assigned.
- Enterochelin [periplasm] + H+ [periplasm] -> Enterochelin [extracellular space] + H+ [cytosol]. Enterochelin transport (secretion periplasm), no gene assigned.
- ATP [cytosol] + H2O [cytosol] + Mercury charged 2 [cytosol] -> ADP [cytosol] + H+ [cytosol] + Mercury charged 2 [periplasm] + Phosphate [cytosol]. Mercury (Hg+2) ABC transporter (periplasm), encoded by k79_355_123.
- H+ [periplasm] + Mercury charged 2 [cytosol] -> H+ [cytosol] + Mercury charged 2 [periplasm]. Mercury (Hg+2) transport out via proton antiport (periplasm), encoded by k79_256_19.
- Magnesium [periplasm] -> Magnesium [cytosol]. Magnesium (+2) transport in via diffusion, encoded by k79_1168_104.
- ATP [cytosol] + H2O [cytosol] + Magnesium [periplasm] -> ADP [cytosol] + H+ [cytosol] + Magnesium [cytosol] + Phosphate [cytosol]. Magnesium (Mg+2) ABC transporter (ubtake, periplasm) (EC 3.6.3.2), encoded by k79_428_12 or (k79_1168_104 and k79_862_76).
- 2 H+ [periplasm] + Sodium [cytosol] -> 2 H+ [cytosol] + Sodium [periplasm]. Sodium proton antiporter (H:NA is 2) (periplasm), encoded by k79_1175_40.
- H+ [periplasm] + Sodium [cytosol] -> H+ [cytosol] + Sodium [periplasm]. Sodium transport out via proton antiport (cytoplasm to periplasm), encoded by k79_1024_7 or k79_1263_24 or k79_862_35.
- Ammonium [periplasm] <-> Ammonium [cytosol]. Ammonia reversible transport (periplasm), encoded by k79_637_7 (can also be spontaneous).
- Nitrite [cytosol] + Nitrate [periplasm] -> Nitrite [periplasm] + Nitrate [cytosol]. Nitrate transport in via nitrite antiport (periplasm), no gene assigned.
- O2 [periplasm] <-> O2 [cytosol]. O2 transport via diffusion (periplasm), spontaneous (no gene).
- H+ [periplasm] + Phosphate [periplasm] -> H+ [cytosol] + Phosphate [cytosol]. Phosphate reversible transport via symport (periplasm), encoded by k79_588_35.
- Phosphate [cytosol] -> Phosphate [periplasm]. Phosphate export via facillated diffusion (periplasm), encoded by k79_428_15.
- ATP [cytosol] + H2O [cytosol] + Phosphate [periplasm] -> ADP [cytosol] + H+ [cytosol] + 2 Phosphate [cytosol]. Phosphate transport via ABC system (uptake, periplasm) (EC 3.6.3.27), encoded by k79_211_10 and k79_211_11 and k79_211_9.
- H+ [periplasm] + Salmochelin-S2-Fe-III [extracellular space] -> H+ [cytosol] + Salmochelin-S2-Fe-III [periplasm]. Salmochelin s2 Fe III import, encoded by k79_903_41.
- ATP [cytosol] + H2O [cytosol] + Salmochelin-S2-Fe-III [periplasm] -> ADP [cytosol] + H+ [cytosol] + Phosphate [cytosol] + Salmochelin-S2-Fe-III [cytosol]. Salmochelin s2 Fe III transport via ABC system periplasm, encoded by (k79_355_26 and k79_801_45) or (k79_355_26 and k79_801_11 and k79_801_45).
- FADH2 + 2 Salmochelin-S2-Fe-III -> FAD + 2 Fe2+ + 4 H+ + 2 Salmochelin-S2 in the cytosol. Salmochelin s2 Fe III reduction and offloading, no gene assigned.
- H2O + Salmochelin-S2 -> Salmochelin-S1 + Salmochelin-SX in the cytosol. Salmochelin s2 hydrolase, no gene assigned.
- H2O + Salmochelin-S1 -> 2,3-dihydroxybenzoylserine + Salmochelin-SX + H+ in the cytosol. Salmochelin s1 hydrolase, no gene assigned.
- ATP [cytosol] + H2O [cytosol] + Salmochelin-S4-Fe-III [periplasm] -> ADP [cytosol] + H+ [cytosol] + Phosphate [cytosol] + Salmochelin-S4-Fe-III [cytosol]. Salmochelin S4 Fe III transport via ABC system periplasm, encoded by (k79_355_26 and k79_801_45) or (k79_355_26 and k79_801_11 and k79_801_45).
- FADH2 + 2 Salmochelin-S4-Fe-III -> FAD + 2 Fe2+ + 4 H+ + 2 Salmochelin-S4 in the cytosol. Salmochelin S4 Fe III reduction Fe III unloading, no gene assigned.
- H+ [periplasm] + Salmochelin-S4 [periplasm] -> H+ [cytosol] + Salmochelin-S4 [extracellular space]. Salmochelin S4 transport secretion periplasm, no gene assigned.
- Selenite [extracellular space] <-> Selenite [cytosol]. Selenite transport via diffusion, cytosol, no gene assigned.
- ATP [cytosol] + H2O [cytosol] + Selenate [periplasm] -> ADP [cytosol] + H+ [cytosol] + Phosphate [cytosol] + Selenate [cytosol]. Selenatenate transport via ABC system (periplasm), encoded by k79_202_20 or k79_31_6 or k79_824_8.
- Selenate [extracellular space] <-> Selenate [cytosol]. SELt, no gene assigned.
- 2 H+ [periplasm] + Selenate [periplasm] -> 2 H+ [cytosol] + Selenate [cytosol]. Selenate transport via proton symport (periplasm), encoded by k79_202_20.
- ATP [cytosol] + H2O [cytosol] + Selenite [periplasm] -> ADP [cytosol] + H+ [cytosol] + Phosphate [cytosol] + Selenite [cytosol]. Selenite ABC transporter (periplasm), encoded by k79_202_20.
- H+ [periplasm] + Selenite [periplasm] -> H+ [cytosol] + Selenite [cytosol]. Selenite transport via proton symport (periplasm), encoded by k79_202_20.
- H+ [periplasm] + Sulfate [periplasm] -> H+ [cytosol] + Sulfate [cytosol]. Sulfate transport in via proton symport (periplasm to cytoplasm), encoded by k79_222_46.
- ATP [cytosol] + H2O [cytosol] + Sulfate [periplasm] -> ADP [cytosol] + H+ [cytosol] + Phosphate [cytosol] + Sulfate [cytosol]. Sulfate transport via ABC system (periplasm) (EC 3.6.3.25), encoded by k79_202_20 or k79_211_10 or k79_31_6 or k79_588_2.
- ATP [cytosol] + H2O [cytosol] + Thiosulfate [periplasm] -> ADP [cytosol] + H+ [cytosol] + Phosphate [cytosol] + Thiosulfate [cytosol]. Thiosulfate transport via ABC system (periplasm) (EC 3.6.3.25), encoded by k79_202_20 or k79_31_6.
- ATP [cytosol] + Cadmium [cytosol] + H2O [cytosol] -> ADP [cytosol] + Cadmium [periplasm] + H+ [cytosol] + Phosphate [cytosol]. Cadmium (Cd+2) ABC transporter (periplasm) (EC 3.6.3.3, 3.6.3.46), encoded by k79_355_123.
- Cadmium [periplasm] -> Cadmium [cytosol]. Cadmium (+2) transport in via permease (no H+), no gene assigned.
- Cadmium [cytosol] + H+ [periplasm] -> Cadmium [periplasm] + H+ [cytosol]. Cadmium (Cd+2) transport out via proton antiport (periplasm), encoded by k79_256_19.
- 2 Chloride [cytosol] + H+ [periplasm] -> 2 Chloride [periplasm] + H+ [cytosol]. Chloride transport out via proton antiport (2:1) (periplasm), encoded by k79_224_40 or k79_355_19.
- Chloride [periplasm] -> Chloride [cytosol]. Chloride ion transport in via diffusion (periplasm), no gene assigned.
- ATP [cytosol] + Co2+ [cytosol] + H2O [cytosol] -> ADP [cytosol] + Co2+ [periplasm] + H+ [cytosol] + Phosphate [cytosol]. Cobalt (Co+2) ABC transporter (periplasm), encoded by k79_211_77 or k79_355_123.
- ATP [cytosol] + Co2+ [periplasm] + H2O [cytosol] -> ADP [cytosol] + Co2+ [cytosol] + H+ [cytosol] + Phosphate [cytosol]. Cobalt II transport via ABC system periplasm I, encoded by k79_211_77 or k79_641_18 or k79_824_38.
- Co2+ [cytosol] + H+ [periplasm] -> Co2+ [periplasm] + H+ [cytosol]. Cobalt (Co+2) transport out via proton antiport (periplasm), encoded by k79_256_19.
- ATP [cytosol] + H2O [cytosol] + Potassium [periplasm] -> ADP [cytosol] + H+ [cytosol] + Potassium [cytosol] + Phosphate [cytosol]. Potassium ABC transporter (periplasm) (EC 3.6.3.10, 3.6.3.12), encoded by (k79_140_10 and k79_140_9) or (k79_140_10 and k79_140_8 and k79_140_9) or (k79_140_10 and k79_140_6 and k79_140_8 and k79_140_9).
- H+ [periplasm] + Potassium [cytosol] -> H+ [cytosol] + Potassium [periplasm]. Potassium transport out via proton antiport (periplasm), encoded by k79_1024_7 or k79_1168_123 or k79_1263_24 or k79_355_61 or k79_519_45.
- H+ [periplasm] + Potassium [periplasm] -> H+ [cytosol] + Potassium [cytosol]. Potassium transport in via proton symport (periplasm), encoded by k79_1168_132 or k79_355_16 or (k79_1168_132 and k79_1168_133).
- H+ [periplasm] + Manganese [cytosol] -> H+ [cytosol] + Manganese [periplasm]. Manganese (Mn+2) transport out via proton antiport (periplasm), encoded by k79_256_19.
- ATP [cytosol] + H2O [cytosol] + Manganese [periplasm] -> ADP [cytosol] + H+ [cytosol] + Manganese [cytosol] + Phosphate [cytosol]. Manganese Mn2 transport via ABC system periplasm (EC 3.6.3.35), encoded by k79_1168_44 or k79_256_7.
- ATP [cytosol] + H2O [cytosol] + Nickel [cytosol] -> ADP [cytosol] + H+ [cytosol] + Nickel [periplasm] + Phosphate [cytosol]. Nickle (Ni+2) ABC transporter (periplasm) (EC 3.6.3.24), encoded by k79_355_123.
- ATP [cytosol] + H2O [cytosol] + Nickel [periplasm] -> ADP [cytosol] + H+ [cytosol] + Nickel [cytosol] + Phosphate [cytosol]. Nickel transport via ABC system (uptake, periplasm) (EC 3.6.3.24), encoded by k79_211_77.
- H+ [periplasm] + Nickel [cytosol] -> H+ [cytosol] + Nickel [periplasm]. Nickle (Ni+2) transport out via proton antiport (periplasm), encoded by k79_256_19.
- ATP [cytosol] + H2O [cytosol] + Zinc [cytosol] -> ADP [cytosol] + H+ [cytosol] + Phosphate [cytosol] + Zinc [periplasm]. Zinc (Zn+2) ABC transporter, efflux (periplasm) (EC 3.6.3.5), encoded by k79_355_123.
- ATP [cytosol] + H2O [cytosol] + Zinc [periplasm] -> ADP [cytosol] + H+ [cytosol] + Phosphate [cytosol] + Zinc [cytosol]. Zinc (Zn+2) transport via ABC system (periplasm) (EC 3.6.3.5), encoded by k79_256_7 or (k79_1168_44 and k79_256_7) or (k79_1168_44 and k79_256_7 and k79_256_8).
- H+ [periplasm] + Zinc [cytosol] -> H+ [cytosol] + Zinc [periplasm]. Zinc (Zn+2) transport out via proton antiport (periplasm), encoded by k79_256_19.